AGORA 1.03 Bacillus atrophaeus ATCC 49822-1: Pentose phosphate pathway
Organism: Bacillus atrophaeus ATCC 49822-1
27 reactions and 29 genes.

reaction | equation | compartment | EC | gene rule | PMID
5DGLCNR: 5-dehydro-D-gluconate reductase | 5-Dehydro-D-gluconate + H+ + NADPH <-> D-gluconate + NADP+ | cytosol | 1.1.1, 1.1.1.69 | g.3133.peg.1940 | -
G15LACH: D-Glucono-1,5-lactone lactonohydrolase | Gluconolactone + H2O <-> D-gluconate + H+ | cytosol | - | 743710.3.peg.104 | -
GNK: gluconokinase | ATP + D-gluconate -> 6-Phospho-D-gluconate + ADP + H+ | cytosol | 2.7.1.12 | g.3133.peg.832 or g.3133.peg.832 | -
GND: Phosphogluconate Dehydrogenase | 6-Phospho-D-gluconate + NADP+ -> CO2 + NADPH + D-ribulose 5-phosphate(2-) | cytosol | 1.1.1.351, 1.1.1.44 | 743710.3.peg.1268 or 743710.3.peg.1777 | -
RPE: Ribulose 5-Phosphate 3-Epimerase | D-ribulose 5-phosphate(2-) <-> D-xylulose 5-phosphate(2-) | cytosol | 5.1.3.1 | (g.3133.peg.4029 or g.3133.peg.1361) or g.3133.peg.4171 | -
TKT1: Transketolase | alpha-D-Ribose 5-phosphate + D-xylulose 5-phosphate(2-) <-> Glyceraldehyde 3-phosphate + Sedoheptulose 7-phosphate | cytosol | 2.2.1.1 | 743710.3.peg.3931 | -
DRPAr: 2-Deoxy-D-ribose-5-phosphate acetaldehyde-lyase | 2-deoxy-D-ribose 5-phosphate(2-) <-> acetaldehyde + Glyceraldehyde 3-phosphate | cytosol | - | g.3133.peg.3 | -
EDA_R: 2-dehydro-3-deoxy-D-gluconate-6-phosphate | 2-Dehydro-3-deoxy-D-gluconate 6-phosphate <-> Glyceraldehyde 3-phosphate + pyruvate | cytosol | - | 743710.3.peg.2031 | -
TALA: Transaldolase | Glyceraldehyde 3-phosphate + Sedoheptulose 7-phosphate <-> D-Erythrose 4-phosphate + D-Fructose 6-phosphate | cytosol | 2.2.1.2 | 743710.3.peg.866 | -
FBA3: Sedoheptulose 1,7-bisphosphate D-glyceraldehyde-3-phosphate-lyase | Sedoheptulose 1,7-bisphosphate <-> Dihydroxyacetone phosphate + D-Erythrose 4-phosphate | cytosol | 4.1.2, 4.1.2.13 | g.3133.peg.4264 | -
TKT2: Transketolase | D-Erythrose 4-phosphate + D-xylulose 5-phosphate(2-) <-> D-Fructose 6-phosphate + Glyceraldehyde 3-phosphate | cytosol | 2.2.1.1 | 743710.3.peg.3931 | -
PFK_3: ATPSedoheptulose 7-phosphate 1-phosphotransferase | ATP + Sedoheptulose 7-phosphate -> ADP + H+ + Sedoheptulose 1,7-bisphosphate | cytosol | 2.7.1, 2.7.1.11 | g.3133.peg.3798 or (g.3133.peg.49 or g.3133.peg.94) | -
RPI: Ribose-5-Phosphate Isomerase | alpha-D-Ribose 5-phosphate <-> D-ribulose 5-phosphate(2-) | cytosol | 5.3.1.6 | 743710.3.peg.846 | -
GND2: phosphogluconate dehydrogenase, NAD-dependent | 6-Phospho-D-gluconate + NAD+ -> CO2 + NADH + D-ribulose 5-phosphate(2-) | cytosol | - | g.3133.peg.744 or g.3133.peg.572 | -
DRBK: Deoxyribokinase | ATP + 2-deoxy-D-ribose -> 2-deoxy-D-ribose 5-phosphate(2-) + ADP + H+ | cytosol | 2.7.1.15 | g.3133.peg.4046 | -
r0570: 2-Deoxy-D-Ribose 1-Phosphate 1, 5-Phosphomutase Ec:5.4.2.7 | 2-Deoxy-D-ribose 1-phosphate <-> 2-deoxy-D-ribose 5-phosphate(2-) | cytosol | - | g.3133.peg.50 or g.3133.peg.1370 | -
G6PBDH: beta-D-Glucose-6-phosphateNADP+ 1-oxoreductase | beta-D-glucose 6-phosphate + NADP+ <-> 6-phospho-D-glucono-1,5-lactone + H+ + NADPH | cytosol | 1.1.1.363, 1.1.1.49 | 743710.3.peg.1778 | -
G6PDH2r: Glucose 6-Phosphate Dehydrogenase | D-Glucose 6-phosphate + NADP+ <-> 6-phospho-D-glucono-1,5-lactone + H+ + NADPH | cytosol | 1.1.1.363, 1.1.1.49 | 743710.3.peg.1778 | -
PGL: 6-Phosphogluconolactonase | 6-phospho-D-glucono-1,5-lactone + H2O -> 6-Phospho-D-gluconate + H+ | cytosol | 3.1.1.31 | 743710.3.peg.2338 | -
GNOX: beta-D-Glucose:NAD+ 1-oxoreductase | beta D-glucose + NAD+ <-> Gluconolactone + H+ + NADH | cytosol | - | 743710.3.peg.2917 or 743710.3.peg.3361 | -
GNOXy: beta-D-Glucose:NADP+ 1-oxoreductase | beta D-glucose + NADP+ <-> Gluconolactone + H+ + NADPH | cytosol | - | 743710.3.peg.2917 or 743710.3.peg.3361 | -
PPM: Phosphopentomutase | alpha-D-Ribose 1-phosphate <-> alpha-D-Ribose 5-phosphate | cytosol | 5.4.2, 5.4.2.2, 5.4.2.7 | g.3133.peg.50 or g.3133.peg.1370 | -
PRPPS: Phosphoribosylpyrophosphate Synthetase | ATP + alpha-D-Ribose 5-phosphate <-> AMP + H+ + 5-Phospho-alpha-D-ribose 1-diphosphate | cytosol | 2.7.6.1 | g.3133.peg.3654 | -
RBK: Ribokinase | ATP + D-ribose -> ADP + H+ + alpha-D-Ribose 5-phosphate | cytosol | 2.7.1.15 | g.3133.peg.4046 | -
RBK_D: D-Ribulokinase | ATP + D-ribulose -> ADP + H+ + D-ribulose 5-phosphate(2-) | cytosol | - | g.3133.peg.643 or g.3133.peg.4285 | -
RBK_L1: L-ribulokinase (L-ribulose) | ATP + L-Ribulose -> ADP + H+ + L-Ribulose 5-phosphate | cytosol | 2.7.1.16 | g.3133.peg.643 | -
XYLK: Xylulokinase | ATP + D-xylulose -> ADP + H+ + D-xylulose 5-phosphate(2-) | cytosol | 2.7.1.17 | - | -

Genes: g.3133.peg.1940, g.3133.peg.4046, g.3133.peg.3, 743710.3.peg.2031, g.3133.peg.4264, 743710.3.peg.104, 743710.3.peg.1778, 743710.3.peg.1268, 743710.3.peg.1777, g.3133.peg.744, g.3133.peg.572, g.3133.peg.832, 743710.3.peg.2917, 743710.3.peg.3361, g.3133.peg.3798, g.3133.peg.49, g.3133.peg.94, 743710.3.peg.2338, g.3133.peg.50, g.3133.peg.1370, g.3133.peg.3654, g.3133.peg.643, g.3133.peg.4285, g.3133.peg.4029, g.3133.peg.1361, g.3133.peg.4171, 743710.3.peg.846, 743710.3.peg.866, 743710.3.peg.3931